A KEGG organism pathway
Organism: Pasteurella aerogenes (Prokaryotes > Bacteria > other Gammaproteobacteria > unclassified Pasteurellaceae)
Genes are placed on KEGG's reference pathway by orthology. The organism may not use every step.

Reaction sequence 1
Step 1: Pyruvate => (S)-2-Acetolactate. (S)-2-Acetolactate + CO2 <=> 2 Pyruvate (R00226, EC 2.2.1.6). Catalysed by acetolactate synthase I/II/III large subunit: ilvI_2 (NCTC13378_00918), ilvG_2 (NCTC13378_01441); acetolactate synthase I/III small subunit: ilvH (NCTC13378_00917); acetolactate synthase II small subunit: ilvM (NCTC13378_01442).
Step 2: (S)-2-Acetolactate <=> 3-Hydroxy-3-methyl-2-oxobutanoic acid (R05071, EC 1.1.1.86). Catalysed by ketol-acid reductoisomerase: ilvC (NCTC13378_01961).
Step 3: 3-Hydroxy-3-methyl-2-oxobutanoic acid => (R)-2,3-Dihydroxy-3-methylbutanoate. (R)-2,3-Dihydroxy-3-methylbutanoate + NADP+ <=> 3-Hydroxy-3-methyl-2-oxobutanoic acid + NADPH + H+ (R04440, EC 1.1.1.86). Catalysed by ketol-acid reductoisomerase: ilvC.
  Alternative to steps 2-3: (S)-2-Acetolactate => (R)-2,3-Dihydroxy-3-methylbutanoate. (R)-2,3-Dihydroxy-3-methylbutanoate + NADP+ <=> (S)-2-Acetolactate + NADPH + H+ (R04439, EC 1.1.1.86). Catalysed by ketol-acid reductoisomerase: ilvC.
Step 4: (R)-2,3-Dihydroxy-3-methylbutanoate => 3-Methyl-2-oxobutanoic acid. (R)-2,3-Dihydroxy-3-methylbutanoate <=> 3-Methyl-2-oxobutanoic acid + H2O (R04441, EC 4.2.1.9). Catalysed by dihydroxy-acid dehydratase: ilvD_2 (NCTC13378_01444).
Step 5: 3-Methyl-2-oxobutanoic acid <=> L-Valine. L-Valine + 2-Oxoglutarate <=> 3-Methyl-2-oxobutanoic acid + L-Glutamate (R01214, EC 2.6.1.42). Catalysed by branched-chain amino acid aminotransferase: ilvE (NCTC13378_00450).
Step 6: New starting compound: 2-Oxobutanoate => (S)-2-Aceto-2-hydroxybutanoate. Pyruvate + 2-Oxobutanoate <=> (S)-2-Aceto-2-hydroxybutanoate + CO2 (R08648, EC 2.2.1.6). Catalysed by acetolactate synthase I/II/III large subunit: ilvI_2, ilvG_2; acetolactate synthase I/III small subunit: ilvH; acetolactate synthase II small subunit: ilvM.
Step 7: (S)-2-Aceto-2-hydroxybutanoate <=> (R)-3-Hydroxy-3-methyl-2-oxopentanoate (R05069, EC 1.1.1.86). Catalysed by ketol-acid reductoisomerase: ilvC.
Step 8: (R)-3-Hydroxy-3-methyl-2-oxopentanoate => (R)-2,3-Dihydroxy-3-methylpentanoate. (R)-2,3-Dihydroxy-3-methylpentanoate + NADP+ <=> (R)-3-Hydroxy-3-methyl-2-oxopentanoate + NADPH + H+ (R05068, EC 1.1.1.86). Catalysed by ketol-acid reductoisomerase: ilvC.
Step 9: (R)-2,3-Dihydroxy-3-methylpentanoate => (S)-3-Methyl-2-oxopentanoic acid. (R)-2,3-Dihydroxy-3-methylpentanoate <=> (S)-3-Methyl-2-oxopentanoic acid + H2O (R05070, EC 4.2.1.9). Catalysed by dihydroxy-acid dehydratase: ilvD_2.
Step 10: (S)-3-Methyl-2-oxopentanoic acid <=> L-Isoleucine. L-Isoleucine + 2-Oxoglutarate <=> (S)-3-Methyl-2-oxopentanoic acid + L-Glutamate (R02199, EC 2.6.1.42). Catalysed by branched-chain amino acid aminotransferase: ilvE.

Reaction sequence 2
Step 1: Oxaloacetate + Acetyl-CoA => Citrate. Citrate + CoA <=> Acetyl-CoA + H2O + Oxaloacetate (R00351, EC 2.3.3.1). Catalysed by citrate synthase: gltA (NCTC13378_01132).
Step 2: Citrate => Isocitrate. Citrate <=> cis-Aconitate + H2O (R01325, EC 4.2.1.3). Catalysed by aconitate hydratase 2 / 2-methylisocitrate dehydratase: acnB (NCTC13378_01198). Then: Isocitrate <=> cis-Aconitate + H2O (R01900, EC 4.2.1.3). Catalysed by aconitate hydratase 2 / 2-methylisocitrate dehydratase: acnB. Alternatively: Citrate <=> Isocitrate (R01324, EC 4.2.1.3). Catalysed by aconitate hydratase 2 / 2-methylisocitrate dehydratase: acnB.
Step 3: Isocitrate => 2-Oxoglutarate. Isocitrate + NADP+ <=> Oxalosuccinate + NADPH + H+ (R01899, EC 1.1.1.42). Catalysed by isocitrate dehydrogenase: icd (NCTC13378_01244). Then: Oxalosuccinate <=> 2-Oxoglutarate + CO2 (R00268, EC 1.1.1.42). Catalysed by isocitrate dehydrogenase: icd. Alternatively: Isocitrate + NADP+ <=> 2-Oxoglutarate + CO2 + NADPH + H+ (R00267, EC 1.1.1.42). Catalysed by isocitrate dehydrogenase: icd.

Reaction sequence 3
Step 1: L-Glutamate => N-Acetyl-L-glutamate. Acetyl-CoA + L-Glutamate <=> CoA + N-Acetyl-L-glutamate (R00259, EC 2.3.1.1). Catalysed by amino-acid N-acetyltransferase: argA (NCTC13378_01192).
Step 2: N-Acetyl-L-glutamate => N-Acetyl-L-glutamate 5-phosphate. ATP + N-Acetyl-L-glutamate <=> ADP + N-Acetyl-L-glutamate 5-phosphate (R02649, EC 2.7.2.8). Catalysed by acetylglutamate kinase: argB (NCTC13378_01670).
Step 3: N-Acetyl-L-glutamate 5-phosphate => N-Acetyl-L-glutamate 5-semialdehyde. N-Acetyl-L-glutamate 5-semialdehyde + Orthophosphate + NADP+ <=> N-Acetyl-L-glutamate 5-phosphate + NADPH + H+ (R03443, EC 1.2.1.38). Catalysed by N-acetyl-gamma-glutamyl-phosphate reductase: argC (NCTC13378_01671).
Step 4: N-Acetyl-L-glutamate 5-semialdehyde => N-Acetylornithine. N-Acetylornithine + 2-Oxoglutarate <=> N-Acetyl-L-glutamate 5-semialdehyde + L-Glutamate (R02283, EC 2.6.1.11). Catalysed by acetylornithine/N-succinyldiaminopimelate aminotransferase: argD (NCTC13378_00441).
Step 5: N-Acetylornithine => L-Ornithine. N-Acetylornithine + H2O <=> Acetate + L-Ornithine (R00669, EC 3.5.1.16). Catalysed by acetylornithine deacetylase: argE (NCTC13378_01672).

Reaction sequence 4
Step 1: 3-Methyl-2-oxobutanoic acid + Acetyl-CoA => alpha-Isopropylmalate. alpha-Isopropylmalate + CoA <=> Acetyl-CoA + 3-Methyl-2-oxobutanoic acid + H2O (R01213, EC 2.3.3.13). Catalysed by 2-isopropylmalate synthase: leuA (NCTC13378_01230).
Step 2: alpha-Isopropylmalate => (2R,3S)-3-Isopropylmalate. alpha-Isopropylmalate <=> 2-Isopropylmaleate + H2O (R03968, EC 4.2.1.33). Catalysed by 3-isopropylmalate/(R)-2-methylmalate dehydratase large subunit: leuC (NCTC13378_01228); 3-isopropylmalate/(R)-2-methylmalate dehydratase small subunit: leuD (NCTC13378_01227). Then: (2R,3S)-3-Isopropylmalate <=> 2-Isopropylmaleate + H2O (R04001, EC 4.2.1.33). Catalysed by 3-isopropylmalate/(R)-2-methylmalate dehydratase large subunit: leuC; 3-isopropylmalate/(R)-2-methylmalate dehydratase small subunit: leuD.
Step 3: (2R,3S)-3-Isopropylmalate => 4-Methyl-2-oxopentanoate. (2R,3S)-3-Isopropylmalate + NAD+ <=> (2S)-2-Isopropyl-3-oxosuccinate + NADH + H+ (R04426, EC 1.1.1.85). Catalysed by 3-isopropylmalate dehydrogenase: leuB (NCTC13378_01229). Then: 4-Methyl-2-oxopentanoate + CO2 <=> (2S)-2-Isopropyl-3-oxosuccinate (R01652). Non-enzymatic.

Reaction sequence 5 (genes listed for only part of it)
Step 1: Pyruvate => (R)-2-Methylmalate. Reaction R07399. No gene is listed for this step.
Step 2: (R)-2-Methylmalate => 2-Methylmaleate. (R)-2-Methylmalate <=> 2-Methylmaleate + H2O (R03896, EC 4.2.1.35). Catalysed by 3-isopropylmalate/(R)-2-methylmalate dehydratase large subunit: leuC; 3-isopropylmalate/(R)-2-methylmalate dehydratase small subunit: leuD.
Step 3: 2-Methylmaleate => D-erythro-3-Methylmalate. 2-Methylmaleate + H2O <=> D-erythro-3-Methylmalate (R03898, EC 4.2.1.35). Catalysed by 3-isopropylmalate/(R)-2-methylmalate dehydratase large subunit: leuC; 3-isopropylmalate/(R)-2-methylmalate dehydratase small subunit: leuD.
Step 4: D-erythro-3-Methylmalate => 2-Oxobutanoate. 2-Oxobutanoate + CO2 + NADH + H+ <=> D-erythro-3-Methylmalate + NAD+ (R00994, EC 1.1.1.85). Catalysed by 3-isopropylmalate dehydrogenase: leuB.

Further reactions
  L-Aspartate => 4-Phospho-L-aspartate. ATP + L-Aspartate <=> ADP + 4-Phospho-L-aspartate (R00480, EC 2.7.2.4). Catalysed by aspartate kinase: lysC (NCTC13378_00368).
  4-Phospho-L-aspartate => L-Aspartate 4-semialdehyde. L-Aspartate 4-semialdehyde + Orthophosphate + NADP+ <=> 4-Phospho-L-aspartate + NADPH + H+ (R02291, EC 1.2.1.11). Catalysed by aspartate-semialdehyde dehydrogenase: asd (NCTC13378_00256).
  2-Oxoglutarate <=> L-Glutamate. L-Alanine + 2-Oxoglutarate <=> Pyruvate + L-Glutamate (R00258, EC 2.6.1.2). Catalysed by alanine-synthesizing transaminase: NCTC13378_01523.
  Links 2-Oxoglutarate + L-Phenylalanine and L-Glutamate + Phenylpyruvate. L-Phenylalanine + 2-Oxoglutarate <=> Phenylpyruvate + L-Glutamate (R00694, EC 2.6.1.1). Catalysed by aspartate aminotransferase: aspC_1 (NCTC13378_00990).
  Links 2-Oxoglutarate + L-Tyrosine and L-Glutamate + 3-(4-Hydroxyphenyl)pyruvate. L-Tyrosine + 2-Oxoglutarate <=> 3-(4-Hydroxyphenyl)pyruvate + L-Glutamate (R00734, EC 2.6.1.1). Catalysed by aspartate aminotransferase: aspC_1.
  2-Oxoglutarate => Succinyl-CoA. 2-Oxoglutarate + CoA + NAD+ <=> Succinyl-CoA + CO2 + NADH + H+ (R08549, EC 1.2.1.105). Catalysed by 2-oxoglutarate dehydrogenase E1 component: sucA (NCTC13378_01130); dihydrolipoyl dehydrogenase: lpd (NCTC13378_00626); 2-oxoglutarate dehydrogenase E2 component (dihydrolipoamide succinyltransferase): sucB (NCTC13378_01129).
  2-Oxoadipate => Glutaryl-CoA. 2-Oxoadipate + CoA + NAD+ <=> Glutaryl-CoA + CO2 + NADH + H+ (R01933, EC 1.2.1.-). Catalysed by dihydrolipoyl dehydrogenase: lpd; 2-oxoglutarate dehydrogenase E2 component (dihydrolipoamide succinyltransferase): sucB.
  Pyruvate => Acetyl-CoA. Pyruvate + CoA + NAD+ <=> Acetyl-CoA + CO2 + NADH + H+ (R00209, EC 1.2.1.104). Catalysed by pyruvate dehydrogenase E1 component: aceE (NCTC13378_00624); dihydrolipoyl dehydrogenase: lpd; pyruvate dehydrogenase E2 component (dihydrolipoyllysine-residue acetyltransferase): aceF (NCTC13378_00625).
  3-Methyl-2-oxobutanoic acid => 2-Methylpropanoyl-CoA. 3-Methyl-2-oxobutanoic acid + CoA + NAD+ <=> 2-Methylpropanoyl-CoA + CO2 + NADH + H+ (R01210, EC 1.2.1.25). Catalysed by dihydrolipoyl dehydrogenase: lpd.
  2-Oxobutanoate <=> (S)-2-Aminobutanoate. (S)-2-Aminobutanoate + 2-Oxoglutarate <=> 2-Oxobutanoate + L-Glutamate (R10991, EC 2.6.1.42). Catalysed by branched-chain amino acid aminotransferase: ilvE.
  (S)-3-Methyl-2-oxopentanoic acid => (S)-2-Methylbutanoyl-CoA. (S)-3-Methyl-2-oxopentanoic acid + CoA + NAD+ <=> (S)-2-Methylbutanoyl-CoA + CO2 + NADH + H+ (R03171, EC 1.2.1.25). Catalysed by dihydrolipoyl dehydrogenase: lpd.
  Oxaloacetate <=> L-Aspartate. L-Aspartate + 2-Oxoglutarate <=> Oxaloacetate + L-Glutamate (R00355, EC 2.6.1.1). Catalysed by aspartate aminotransferase: aspC_1.
  alpha-Isopropylmalate => (2R,3S)-3-Isopropylmalate. (2R,3S)-3-Isopropylmalate <=> alpha-Isopropylmalate (R10170, EC 4.2.1.33). Catalysed by 3-isopropylmalate/(R)-2-methylmalate dehydratase large subunit: leuC; 3-isopropylmalate/(R)-2-methylmalate dehydratase small subunit: leuD.
  (2R,3S)-3-Isopropylmalate => 4-Methyl-2-oxopentanoate. (2R,3S)-3-Isopropylmalate + NAD+ <=> 4-Methyl-2-oxopentanoate + CO2 + NADH + H+ (R10052, EC 1.1.1.85). Catalysed by 3-isopropylmalate dehydrogenase: leuB.
  4-Methyl-2-oxopentanoate <=> L-Leucine. L-Leucine + 2-Oxoglutarate <=> 4-Methyl-2-oxopentanoate + L-Glutamate (R01090, EC 2.6.1.42). Catalysed by branched-chain amino acid aminotransferase: ilvE.
  4-Methyl-2-oxopentanoate => 3-Methylbutanoyl-CoA. 4-Methyl-2-oxopentanoate + CoA + NAD+ <=> 3-Methylbutanoyl-CoA + CO2 + NADH + H+ (R01651, EC 1.2.1.25). Catalysed by dihydrolipoyl dehydrogenase: lpd.
  2-(2'-Methylthio)ethylmalic acid <=> 3-(2'-Methylthio)ethylmalic acid (R08620, EC 4.2.1.170). Catalysed by 3-isopropylmalate/(R)-2-methylmalate dehydratase large subunit: leuC.
  Links 2-Oxo-5-methylthiopentanoic acid and Homomethionine. 2-Oxo-5-methylthiopentanoic acid + L-Amino acid <=> Homomethionine + 2-Oxo acid (R08622, EC 2.6.1.-). Catalysed by branched-chain amino acid aminotransferase: ilvE.
  2-(3'-Methylthio)propylmalic acid <=> 3-(3'-Methylthio)propylmalic acid (R08624, EC 4.2.1.170). Catalysed by 3-isopropylmalate/(R)-2-methylmalate dehydratase large subunit: leuC.
  Links 2-Oxo-6-methylthiohexanoic acid and Dihomomethionine. 2-Oxo-6-methylthiohexanoic acid + L-Amino acid <=> Dihomomethionine + 2-Oxo acid (R08626, EC 2.6.1.-). Catalysed by branched-chain amino acid aminotransferase: ilvE.
  2-(4'-Methylthio)butylmalic acid <=> 3-(4'-Methylthio)butylmalic acid (R08628, EC 4.2.1.170). Catalysed by 3-isopropylmalate/(R)-2-methylmalate dehydratase large subunit: leuC.
  2-(5'-Methylthio)pentylmalic acid <=> 3-(5'-Methylthio)pentylmalic acid (R08634, EC 4.2.1.170). Catalysed by 3-isopropylmalate/(R)-2-methylmalate dehydratase large subunit: leuC.
  2-(6'-Methylthio)hexylmalic acid <=> 3-(6'-Methylthio)hexylmalic acid (R08641, EC 4.2.1.170). Catalysed by 3-isopropylmalate/(R)-2-methylmalate dehydratase large subunit: leuC.
  2-(7'-Methylthio)heptylmalic acid <=> 3-(7'-Methylthio)heptylmalic acid (R08645, EC 4.2.1.170). Catalysed by 3-isopropylmalate/(R)-2-methylmalate dehydratase large subunit: leuC.

This pathway is 2-Oxocarboxylic acid metabolism - Pasteurella aerogenes.
KEGG pathway paet01210
Class: Pathway map

Modules complete in this genome
  Valine/isoleucine biosynthesis, pyruvate => valine / 2-oxobutanoate => isoleucine (M00019)
  Ornithine biosynthesis, glutamate => ornithine (M00028)
  Citrate cycle, first carbon oxidation, oxaloacetate => 2-oxoglutarate (M00010)
  Citrate cycle, second carbon oxidation, 2-oxoglutarate => oxaloacetate (M00011)
  Leucine biosynthesis, 2-oxoisovalerate => 2-oxoisocaproate (M00432)
  Pyruvate oxidation, pyruvate => acetyl-CoA (M00307)
